A KEGG organism pathway
Organism: Diospyros lotus (date-plum) (Eukaryotes > Plants > Eudicots > Ebony family)
The steps and any description are KEGG's general ones. This genome's genes are matched to them by orthology.
Only part of this genome's gene assignments is listed here.

Reaction sequence 1 (genes listed for only part of it)
1) D-Fructose 6-phosphate => D-Glucosamine 6-phosphate. L-Glutamine + D-Fructose 6-phosphate <=> L-Glutamate + D-Glucosamine 6-phosphate (R00768, EC 2.6.1.16). Catalysed by glutamine---fructose-6-phosphate transaminase (isomerizing): 127787706.
2) D-Glucosamine 6-phosphate => N-Acetyl-D-glucosamine 6-phosphate. Reaction R02058.
3) N-Acetyl-D-glucosamine 6-phosphate <=> N-Acetyl-alpha-D-glucosamine 1-phosphate (R08193, EC 5.4.2.3). Catalysed by phosphoacetylglucosamine mutase: 127813362.
4) N-Acetyl-alpha-D-glucosamine 1-phosphate => UDP-N-acetyl-alpha-D-glucosamine. UTP + N-Acetyl-alpha-D-glucosamine 1-phosphate <=> Diphosphate + UDP-N-acetyl-alpha-D-glucosamine (R00416, EC 2.7.7.23). Catalysed by UDP-N-acetylglucosamine/UDP-N-acetylgalactosamine diphosphorylase: 127795863.

Reaction sequence 2
1) UDP-glucose => UDP-4-dehydro-6-deoxy-D-glucose. UDP-glucose <=> UDP-4-dehydro-6-deoxy-D-glucose + H2O (R00293, EC 4.2.1.76). Catalysed by UDP-glucose 4,6-dehydratase: 127811495.
2) UDP-4-dehydro-6-deoxy-D-glucose <=> UDP-4-keto-rhamnose (R08704, EC 1.1.1.-, 5.1.3.-). Catalysed by 3,5-epimerase/4-reductase: 127787729.
3) UDP-4-keto-rhamnose => UDP-L-rhamnose. UDP-4-keto-rhamnose + NADPH + H+ <=> UDP-L-rhamnose + NADP+ (R08705, EC 1.1.1.-). Catalysed by 3,5-epimerase/4-reductase: 127787729.

Reaction sequence 3
1) D-Fructose 6-phosphate <=> D-Mannose 6-phosphate. D-Mannose 6-phosphate <=> D-Fructose 6-phosphate (R00772, EC 5.3.1.8). Catalysed by mannose-6-phosphate isomerase: 127810576.
2) D-Mannose 6-phosphate <=> D-Mannose 1-phosphate (R01818, EC 5.4.2.8). Catalysed by phosphomannomutase: 127800999.
3) D-Mannose 1-phosphate => GDP-mannose. GTP + D-Mannose 1-phosphate <=> Diphosphate + GDP-mannose (R00885, EC 2.7.7.13). Catalysed by mannose-1-phosphate guanylyltransferase: 127790012.

Reaction sequence 4
1) GDP-mannose => GDP-4-dehydro-6-deoxy-D-mannose. GDP-mannose <=> GDP-4-dehydro-6-deoxy-D-mannose + H2O (R00888, EC 4.2.1.47). Catalysed by GDPmannose 4,6-dehydratase: 127804094.
2) GDP-4-dehydro-6-deoxy-D-mannose => GDP-L-fucose. GDP-L-fucose + NADP+ <=> GDP-4-dehydro-6-deoxy-D-mannose + NADPH + H+ (R05692, EC 1.1.1.271). Catalysed by GDP-L-fucose synthase: 127793989.

Reaction sequence 5 (genes listed for only part of it)
1) myo-Inositol => D-Glucuronate. myo-Inositol + Oxygen <=> D-Glucuronate + H2O (R01184, EC 1.13.99.1). Catalysed by inositol oxygenase: 127786810, 127793764.
2) D-Glucuronate => D-Glucuronate 1-phosphate. Reaction R01476.
3) D-Glucuronate 1-phosphate => UDP-glucuronate. UTP + D-Glucuronate 1-phosphate <=> Diphosphate + UDP-glucuronate (R01381, EC 2.7.7.64). Catalysed by UDP-sugar pyrophosphorylase: 127800286.

Reaction sequence 6
1) L-Fucose => L-Fucose 1-phosphate. ATP + L-Fucose <=> ADP + L-Fucose 1-phosphate (R03161, EC 2.7.1.52). Catalysed by fucokinase / fucose-1-phosphate guanylyltransferase: 127801115.
2) L-Fucose 1-phosphate => GDP-L-fucose. GTP + L-Fucose 1-phosphate <=> Diphosphate + GDP-L-fucose (R01951, EC 2.7.7.30). Catalysed by fucokinase / fucose-1-phosphate guanylyltransferase: 127801115.

Reaction sequence 7 (genes listed for only part of it)
1) D-Ribulose 5-phosphate => D-Arabinose 5-phosphate. D-Arabinose 5-phosphate <=> D-Ribulose 5-phosphate (R01530, EC 5.3.1.13). Catalysed by arabinose-5-phosphate isomerase: 127793127.
2) D-Arabinose 5-phosphate => 3-Deoxy-D-manno-octulosonate 8-phosphate. 3-Deoxy-D-manno-octulosonate 8-phosphate + Orthophosphate <=> Phosphoenolpyruvate + D-Arabinose 5-phosphate + H2O (R03254, EC 2.5.1.55). Catalysed by 2-dehydro-3-deoxyphosphooctonate aldolase (KDO 8-P synthase): 127791974.
3) 3-Deoxy-D-manno-octulosonate 8-phosphate => 3-Deoxy-D-manno-octulosonate. Reaction R03350.
4) 3-Deoxy-D-manno-octulosonate => CMP-3-deoxy-D-manno-octulosonate. CTP + 3-Deoxy-D-manno-octulosonate <=> Diphosphate + CMP-3-deoxy-D-manno-octulosonate (R03351, EC 2.7.7.38). Catalysed by 3-deoxy-manno-octulosonate cytidylyltransferase (CMP-KDO synthetase): 127791994.

Further reactions
* N-Acetyl-alpha-D-galactosamine 1-phosphate => UDP-N-acetyl-D-galactosamine. UTP + N-Acetyl-alpha-D-galactosamine 1-phosphate <=> Diphosphate + UDP-N-acetyl-D-galactosamine (R10183, EC 2.7.7.83). Catalysed by UDP-N-acetylglucosamine/UDP-N-acetylgalactosamine diphosphorylase: 127795863.
* D-Glucose 1-phosphate => UDP-glucose. UTP + D-Glucose 1-phosphate <=> Diphosphate + UDP-glucose (R00289, EC 2.7.7.64, 2.7.7.9). Catalysed by UTP--glucose-1-phosphate uridylyltransferase: 127801374; UDP-sugar pyrophosphorylase: 127800286.
* UDP-glucuronate => UDP-D-xylose. UDP-glucuronate <=> UDP-D-xylose + CO2 (R01384, EC 4.1.1.35). Catalysed by UDP-glucuronate decarboxylase: 127788746, 127809732; UDP-apiose/xylose synthase: 127791482.
* alpha-D-Galactose 1-phosphate => UDP-alpha-D-galactose. UDP-glucose + alpha-D-Galactose 1-phosphate <=> D-Glucose 1-phosphate + UDP-alpha-D-galactose (R00955, EC 2.7.7.12). Catalysed by UDPglucose--hexose-1-phosphate uridylyltransferase: 127789503.
* beta-L-Arabinose 1-phosphate => UDP-L-arabinose. UTP + beta-L-Arabinose 1-phosphate <=> Diphosphate + UDP-L-arabinose (R03077, EC 2.7.7.64). Catalysed by UDP-sugar pyrophosphorylase: 127800286.
* UDP-glucuronate <=> UDP-D-galacturonate (R01385, EC 5.1.3.6). Catalysed by UDP-glucuronate 4-epimerase: 127806770, 127813730.
* UDP-glucose <=> UDP-alpha-D-galactose (R00291, EC 5.1.3.2). Catalysed by UDP-glucose 4-epimerase: 127812580, 127812596.
* D-Glucose 1-phosphate => ADP-glucose. ATP + D-Glucose 1-phosphate <=> Diphosphate + ADP-glucose (R00948, EC 2.7.7.27). Catalysed by glucose-1-phosphate adenylyltransferase: 127791832, 127808745.
* GDP-mannose <=> GDP-L-galactose (R00889, EC 5.1.3.18). Catalysed by GDP-D-mannose 3', 5'-epimerase: 127799293, 127812197.
* GDP-mannose <=> GDP-L-gulose (R07672, EC 5.1.3.18). Catalysed by GDP-D-mannose 3', 5'-epimerase: 127799293, 127812197.
* alpha-D-Glucose 6-phosphate <=> D-Fructose 6-phosphate (R13199, EC 5.3.1.9). Catalysed by glucose-6-phosphate isomerase: 127808065.
* UDP-glucose => UDP-6-sulfoquinovose. UDP-glucose + Sulfite <=> UDP-6-sulfoquinovose + H2O (R05775, EC 3.13.1.1). Catalysed by UDP-sulfoquinovose synthase: 127801690.
* UDP-glucuronate => UDP-apiose. UDP-glucuronate <=> UDP-apiose + CO2 (R01386). Catalysed by UDP-apiose/xylose synthase: 127791482.
* UDP-L-arabinose <=> UDP-L-arabinofuranose (R09009, EC 5.4.99.30). Catalysed by reversibly glycosylated polypeptide / UDP-arabinopyranose mutase: 127793150, 127802754, 127803233, 127810055.
* D-Galacturonate => 1-Phospho-alpha-D-galacturonate. ATP + D-Galacturonate <=> ADP + 1-Phospho-alpha-D-galacturonate (R01980, EC 2.7.1.44). Catalysed by galacturonokinase: 127795184.

This pathway is Biosynthesis of nucleotide sugars - Diospyros lotus (date-plum).
KEGG pathway dlt01250
Class: Pathway map

Modules complete in this genome
* UDP-Glc biosynthesis, Glc => UDP-Glc (M00549)
* UDP-GlcNAc biosynthesis, eukaryotes, Fru-6P => UDP-GlcNAc (M00892)
* UDP-L-Ara biosynthesis, L-Ala => UDP-L-Ala (M00998)
* GDP-L-Fuc biosynthesis, GDP-Man => GDP-L-Fuc (M01016)
* UDP-Xyl/L-Ara biosynthesis, UDP-Glc => UDP-Xyl => UDP-L-Ala (M00997)
* UDP-GlcA/GalA biosynthesis, UDP-Glc => UDP-GlcA => UDP-GalA (M00999)
* UDP-L-Rha biosynthesis, UDP-Glc => UDP-L-Rha (M01021)
* UDP-GlcA biosynthesis, myo-inositol => GlcA => UDP-GlcA (M00994)
* UDP-GlcNAc biosynthesis, GlcNAc => UDP-GlcNAc (M01003)
* GDP-Man biosynthesis, Man => GDP-Man (M01015)
* GDP-L-Fuc biosynthesis, L-Fuc => GDP-L-Fuc (M01001)
* GDP-Man biosynthesis, Fru-6P => GDP-Man (M01000)
